C5-Branched dibasic acid metabolism in Mycobacterium genavense ATCC 51234
Subsystem of 1408452.3 (emmamglass/ProbioticsAndWomensHealth), a genome-scale metabolic model of Mycobacterium genavense ATCC 51234. It holds 5 reactions and 13 genes.
The model file names no subsystems; reactions are grouped by the subsystem or pathway that their identifiers have in BiGG, VMH, KEGG or MetaCyc, so a group may be only a fragment of its pathway.
The model names genes by KEGG entries, such as app:CAP2UW1_2506. These are probably homologs, not this organism's own genes.

1. Succinyl-CoA:citramalate CoA-transferase, EC 2.8.3.7
   S-Citramalate + Succinyl-CoA <=> L-Citramalyl-CoA + Succinate  (cytosol)
   Genes: app:CAP2UW1_2506 or smaz:LH19_26470 or cag:Cagg_1331 or cox:E0W60_17865 or mno:Mnod_6787 or bgd:bgla_1g16800 or vam:C4F17_02330 or rrs:RoseRS_4175

2. Succinyl-CoA:citramalate CoA-transferase, EC 2.8.3.20, 2.8.3.7
   Itaconate + Succinyl-CoA <=> Itaconyl-CoA + Succinate  (cytosol)
   Genes: smaz:LH19_26470 or cox:E0W60_17865 or mno:Mnod_6787 or bgd:bgla_1g16800 or vam:C4F17_02330

3. Itaconate--CoA ligase (ADP-forming), EC 6.2.1.5
   ATP + CoA + Itaconate <=> ADP + Phosphate + Itaconyl-CoA  (cytosol)
   Genes: mfj:MFLOJ_45680 or mmal:CKJ54_04690

4. (3S)-Citramalyl-Coa Hydro-Lyase (Itaconyl-Coa-Forming), EC 4.2.1.56
   L-Citramalyl-CoA <=> H2O + Itaconyl-CoA  (cytosol)
   Genes: mfu:LILAB_26410 or moy:CVS54_01932

5. (3S)-Citramalyl-Coa Pyruvate-Lyase (Acetyl-Coa-Forming), EC 4.1.3.24, 4.1.3.25
   L-Citramalyl-CoA <=> Pyruvate + Acetyl-CoA  (cytosol)
   Genes: mmas:MYMAC_003592